One subsystem of Generated by homology with MetaCyc database (JunGeng/Microbiota-D3), a genome-scale metabolic model of Hoylesella buccalis ATCC 35310: 3 reactions and 3 genes.

1. dUTP diphosphatase;dUTP pyrophosphohydrolase;deoxyuridine 5'-triphosphate nucleotidohydrolase;deoxyuridine triphosphatase, EC 3.6.1.23, 3.6.1.9
   dUTP + H2O → dUMP + diphosphate + H+  (system)
   Genes: dut [WP_004348999.1]
   Rhea 10249; KEGG R02100

2. dTMP synthase;thymidylate synthase;5,10-methylenetetrahydrofolate:dUMP C-methyltransferase, EC 2.1.1.45
   dUMP + (-)CH2H4folate → DIHYDROFOLATE-GLU-N + dTMP  (system)
   Genes: WP_004350931.1
   Rhea 12105; KEGG R02101

3. CDP reductase, EC 1.17.4.1
   CDP + Red-Thioredoxin → dCDP + Ox-Thioredoxin + H2O  (system)
   Genes: WP_004351073.1
   Rhea 28040; KEGG R02024

Genes: dut, WP_004351073.1, WP_004350931.1

Subsystem: pyrimidine deoxyribonucleotides de novo biosynthesis I